One subsystem of Path2Models BMID000000141221, a genome-scale metabolic model of Pectobacterium carotovorum subsp. carotovorum (strain PC1): 4 reactions and 5 genes.
The model assigns no subsystems; reactions are grouped by the KEGG pathway of their KEGG reaction, so a group may be only a fragment of its pathway. Arrows are two-way because the pipeline did not curate directions.

reaction | equation | compartment | EC | gene rule | PMID
D-alanine:D-alanine ligase (ADP-forming) | H(+) + D-alanyl-D-alanine + ADP + phosphate <=> 2 D-alanine zwitterion + ATP | intracellular | 6.3.2.4 | PC1_3590 | -
D-Alanine:2-oxoglutarate aminotransferase | pyruvate + D-glutamate <=> D-alanine zwitterion + 2-oxoglutarate | intracellular | 2.6.1.21 | PC1_2868 | -
alanine racemase | D-alanine zwitterion <=> L-alanine zwitterion | intracellular | 5.1.1.1 | PC1_3499 | -
D-Alanine:poly(ribitol phosphate) ligase (AMP-forming) | H(+) + diphosphate(3-) + AMP + O-D-alanyl-poly(ribitol phosphate) <=> D-alanine zwitterion + poly(ribitol phosphate) + ATP | intracellular | 6.1.1.13 | PC1_2909 or PC1_2910 | -

Genes: PC1_3590, PC1_2868, PC1_3499, PC1_2909, PC1_2910

Subsystem: D-Alanine metabolism